Cholesterol metabolism in Acinetobacter calcoaceticus TG19593
Subsystem of AGORA2 Acinetobacter calcoaceticus TG19593, a genome-scale metabolic model of Acinetobacter calcoaceticus TG19593, version 2.01. It holds 5 reactions and 5 genes.

1. Dimethylallyltranstransferase (DMATT), EC 2.5.1.1
   Dimethylallyl diphosphate + Isopentenyl diphosphate => Geranyl diphosphate + Diphosphate  (cytosol)
   Genes: unknown gene and B791_RS0118255 and unknown genes

2. Geranyltranstransferase (GRTT), EC 2.5.1.10
   Geranyl diphosphate + Isopentenyl diphosphate => Farnesyl diphosphate + Diphosphate  (cytosol)
   Genes: (unknown gene and B791_RS0118255 and unknown genes or B791_RS0118255

3. Farnesyltranstransferase (Trans, Trans, Cis-Geranylgeranyl Diphosphate-Generating) (FT), EC 2.5.1.-
   Farnesyl diphosphate + Isopentenyl diphosphate => Diphosphate + trans,trans,cis-Geranylgeranyl diphosphate  (cytosol)
   Genes: B791_RS0115725

4. Squalene epoxidase (nad[c]) (SQLE)
   proton + Nicotinamide adenine dinucleotide - reduced + O2 + squalene => (S)-2,3-epoxysqualene + Water + Nicotinamide adenine dinucleotide  (cytosol)
   Genes: DY143_RS11315 [WP_003650584.1]

5. (S)-2,3-epoxysqualene synthase (SSQEPXS), EC 5.4.99.7
   lanosterol => (S)-2,3-epoxysqualene  (cytosol)
   Genes: WP_026056126.1 or B791_RS0105025

Genes: B791_RS0118255, B791_RS0115725, DY143_RS11315, WP_026056126.1, B791_RS0105025